SRR9274575.asm1 (Gibbons-Lab/2021_microbiome_course_data): Nucleotide Metabolism
Organism: an organism or community that the file does not name
15 reactions and 15 genes.
The model file names no subsystems; reactions are grouped by the subsystem or pathway that their identifiers have in BiGG, VMH, KEGG or MetaCyc, so a group may be only a fragment of its pathway.

1. Adenylate kinase (Inorganic triphosphate) (ADK2), EC 2.7.4.3
   AMP + Inorganic triphosphate <-> ADP + Diphosphate  (cytosol)
   Genes: k141_6_1

2. Adenylate kinase (Inorganic triphosphate) (ADK2_1)
   AMP + Inorganic triphosphate <-> ADP + Diphosphate  (cytosol)
   Genes: k141_6_1

3. ADPribose diphosphatase (ADPRDP_1)
   ADPribose + H2O -> AMP + Alpha-D-Ribose 5-phosphate + 2 H+  (cytosol)
   Genes: k141_26_7

4. NCAIR synthetase and NCAIR mutase (AIRC4)
   5-amino-1-(5-phospho-D-ribosyl)imidazole + ATP + Bicarbonate -> 5-amino-1-(5-phospho-D-ribosyl)imidazole-4-carboxylate + ADP + H+ + Phosphate  (cytosol)
   Genes: k141_26_150 and k141_26_151

5. Aspartate carbamoyltransferase (ASPCT_2)
   L-Aspartate + Carbamoyl phosphate -> N-Carbamoyl-L-aspartate + H+ + Phosphate  (cytosol)
   Genes: k141_63_22

6. ATP pyridoxal 5'-phosphotransferase (ATPX5P)
   ATP + Pyridoxamine -> ADP + Pyridoxamine 5'-phosphate + H+  (cytosol)
   Genes: k141_14_68

7. CTP synthase  NH3 (CTPS1), EC 6.3.4.2
   ATP + Ammonium + UTP -> ADP + CTP + 2 H+ + Phosphate  (cytosol)
   Genes: k141_41_98

8. Dihydoorotic acid dehydrogenase NAD (DHORD6)
   (S)-Dihydroorotate + NAD+ -> H+ + NADH + Orotate  (cytosol)
   Genes: k141_63_26 and k141_63_27

9. Deoxyribokinase (DRBK_1)
   ATP + Deoxyribose -> 2-Deoxy-D-ribose 5-phosphate + ADP + H+  (cytosol)
   Genes: k141_48_11

10. Glutamyl-tRNA synthetase (GLUTRS_3)
   ATP + L-Glutamate + TRNA (Glu) -> AMP + L-Glutamyl-tRNA(Glu) + Diphosphate  (cytosol)
   Genes: k141_52_2

11. 5-Methylcytosine aminohydrolase (MCSNAH), EC 3.5.4.1
   5-Methylcytosine + H2O + H+ -> Ammonium + Thymine  (cytosol)
   Genes: k141_13_7 or k141_48_73

12. NAD kinase dTTP (NADKd)
   DTTP + NAD+ <-> DTDP + NADP+ + H+  (cytosol)
   Genes: k141_26_67

13. Purine-nucleoside phosphorylase (Inosine) (PUNP5_1)
   Inosine + Phosphate <-> Hypoxanthine + Alpha-D-Ribose 1-phosphate  (cytosol)

14. Purine-nucleoside phosphorylase (Xanthosine) (PUNP7_1)
   Phosphate + Xanthosine <-> Alpha-D-Ribose 1-phosphate + Xanthine  (cytosol)

15. ITP cytidine 5'-phosphotransferase (UUPP)
   Cytidine + ITP -> CMP + IDP + H+  (cytosol)
   Genes: k141_20_26

Genes: k141_6_1, k141_26_7, k141_26_150, k141_26_151, k141_63_22, k141_14_68, k141_41_98, k141_63_26, k141_63_27, k141_48_11, k141_52_2, k141_13_7, k141_48_73, k141_26_67, k141_20_26